blankName (bsc-life/mteapy): Transport reactions (part 17 of 20)
Organism: Homo sapiens
4179 reactions and 583 genes.

3433. Transport of 2-Methyl-3-Hydroxy-Valerate (MAR11490)
   2-Methyl-3-Hydroxy-Valerate [cytosol] => 2-Methyl-3-Hydroxy-Valerate [extracellular]

3434. Transport of 3-Hydroxy-3-Methyl-Glutarate (MAR11493)
   3-Hydroxy-3-Methyl-Glutarate [cytosol] => 3-Hydroxy-3-Methyl-Glutarate [extracellular]

3435. Transport of 3-Methyl-Glutaconate, Mitochondrial (MAR11496)
   3-Methyl-Glutaconate [mitochondria] => 3-Methyl-Glutaconate [cytosol]

3436. Transport of 3-Methyl-Glutaconate, Extracellular (MAR11497)
   3-Methyl-Glutaconate [cytosol] => 3-Methyl-Glutaconate [extracellular]

3437. Transport of 3-Methyl-Glutarate (MAR11500)
   3-Methyl-Glutarate [cytosol] => 3-Methyl-Glutarate [extracellular]

3438. Transport of Propionyl-Glycine, Mitochondrial (MAR11503)
   Propionyl-Glycine [mitochondria] => Propionyl-Glycine [cytosol]

3439. Transport of Propionyl-Glycine, Extracellular (MAR11504)
   Propionyl-Glycine [cytosol] => Propionyl-Glycine [extracellular]

3440. Transport of Mevalonate-Lactone (MAR11507)
   Mevalonate-Lactone [cytosol] => Mevalonate-Lactone [extracellular]
   Evidence: PMID 11522061

3441. Transport of Tiglylglycine, Mitochondrial (MAR11510)
   Tiglyl Glycine [mitochondria] => Tiglyl Glycine [cytosol]

3442. Transport of Tiglylglycine, Extracellular (MAR11511)
   Tiglyl Glycine [cytosol] => Tiglyl Glycine [extracellular]

3443. Transport of 3-Hydroxy-Glutarate, Mitochondrial (MAR11516)
   3-Hydroxy-Glutarate [mitochondria] => 3-Hydroxy-Glutarate [cytosol]
   Evidence: PMID 16573641, 18348873, 16111821
   Note: https://www.springer.com/gp/book/9789400957800

3444. Transport of 3-Hydroxy-Glutarate, Extracellular (MAR11517)
   3-Hydroxy-Glutarate [cytosol] => 3-Hydroxy-Glutarate [extracellular]
   Evidence: PMID 16573641, 18348873, 16111821
   Note: https://www.springer.com/gp/book/9789400957800

3445. Transport of Glutaconate, Mitochondrial (MAR11522)
   Glutaconate [mitochondria] => Glutaconate [cytosol]
   Evidence: PMID 15922108
   Note: https://www.springer.com/gp/book/9789400957800

3446. Transport of Glutaconate, Extracellular (MAR11523)
   Glutaconate [cytosol] => Glutaconate [extracellular]
   Evidence: PMID 15922108
   Note: https://www.springer.com/gp/book/9789400957800

3447. Transport of 3-Hydroxy-Isovalerate, Mitochondrial (MAR11526)
   3-Hydroxyisovaleric Acid [mitochondria] => 3-Hydroxyisovaleric Acid [cytosol]
   Evidence: PMID 4684367, 7116632
   Note: ISBN:9783642157196;https://www.springer.com/gp/book/9789400957800

3448. Transport of 3-Hydroxy-Isovalerate, Extracellular (MAR11527)
   3-Hydroxyisovaleric Acid [cytosol] => 3-Hydroxyisovaleric Acid [extracellular]
   Evidence: PMID 4684367, 7116632
   Note: ISBN:9783642157196;https://www.springer.com/gp/book/9789400957800

3449. Transport of 3-Hydroxy-Adipate, Peroxisomal (MAR11531)
   3-Hydroxy-Adipate [peroxisome] => 3-Hydroxy-Adipate [cytosol]
   Evidence: PMID 2739576
   Note: https://www.springer.com/gp/book/9789400957800

3450. Transport of 3-Hydroxy-Adipate, Extracellular (MAR11532)
   3-Hydroxy-Adipate [cytosol] => 3-Hydroxy-Adipate [extracellular]
   Evidence: PMID 2739576
   Note: https://www.springer.com/gp/book/9789400957800

3451. Transportof 3-Hydroxy-Sebacic Acid, Peroxisomal (MAR11536)
   3-Hydroxy-Sebacic Acid [peroxisome] => 3-Hydroxy-Sebacic Acid [cytosol]
   Evidence: PMID 8295400, 14708889, 1444166

3452. Transport of 3-Hydroxy-Sebacic Acid, Extracellular (MAR11537), EC 2.3.1.1
   3-Hydroxy-Sebacic Acid [cytosol] => 3-Hydroxy-Sebacic Acid [extracellular]
   Evidence: PMID 8295400, 14708889, 1444166

3453. Transport of 3-Hydoxy-Suberic Acid, Peroxisomal (MAR11541)
   3-Hydoxy-Suberic Acid [peroxisome] => 3-Hydoxy-Suberic Acid [cytosol]
   Evidence: PMID 2001377
   Note: https://www.springer.com/gp/book/9789400957800

3454. Transport of 3-Hydoxy-Suberic Acid, Extracellular (MAR11542)
   3-Hydoxy-Suberic Acid [cytosol] => 3-Hydoxy-Suberic Acid [extracellular]
   Evidence: PMID 2001377
   Note: https://www.springer.com/gp/book/9789400957800

3455. Transport of 5-Hydroxy-Hexanoate, Extracellular (MAR11546), EC 2.6.1.2
   5-Hydroxyhexanoic Acid [cytosol] => 5-Hydroxyhexanoic Acid [extracellular]
   Evidence: PMID 8371066
   Note: https://www.springer.com/gp/book/9789400957800

3456. Transport of 7-Hydroxy-Octanoate, Extracellular (MAR11549)
   7-Hydroxy-Octanoate [cytosol] => 7-Hydroxy-Octanoate [extracellular]
   Evidence: PMID 8799296, 2094705

3457. Transport of Ethylmalonic Acid (MAR11553)
   Ethylmalonic Acid [cytosol] => Ethylmalonic Acid [extracellular]
   Evidence: PMID 500826, 8283379, 22133302, 8725270

3458. Transport of Hexanoyl-Glycine (MAR11556)
   Hexanoyl-Glycine [cytosol] => Hexanoyl-Glycine [extracellular]
   Evidence: PMID 500826, 8283379, 22133302, 8725270

3459. Transport of Methyl-Succinate (MAR11560)
   Methyl-Succinate [cytosol] => Methyl-Succinate [extracellular]
   Evidence: PMID 8799296, 2094705

3460. Transport of Suberyl-Glycine (MAR11563)
   Suberyl-Glycine [cytosol] => Suberyl-Glycine [extracellular]
   Evidence: PMID 2775902, 947635

3461. Transport of 4-Hydroxy-Butyrate, Mitochondrial (MAR11566)
   4-Hydroxy-Butyrate [mitochondria] => 4-Hydroxy-Butyrate [cytosol]
   Evidence: PMID 9553943, 3126356

3462. Transport of 4-Hydroxy-Butyrate, Extracellular (MAR11567)
   4-Hydroxy-Butyrate [cytosol] => 4-Hydroxy-Butyrate [extracellular]
   Evidence: PMID 9553943, 3126356

3463. 1-Alkyl 2-Acylglycerol 3-Phosphocholine Transport (MAR11572), EC 3.6.3.44, 3.6.3.1
   1-alkyl-2-lysoglycerol-3-phosphocholine [cytosol] + ATP [cytosol] + H2O [cytosol] => 1-alkyl-2-lysoglycerol-3-phosphocholine [extracellular] + ADP [cytosol] + H+ [cytosol] + Pi [cytosol]
   Genes: ABCB4 or ATP8B1 or ATP8B2 or ABCA1 or ATP10A
   Evidence: PMID 9070263, 11355874, 25947375

3464. Transport of 1-Alkyl 2-Acteylglycerol 3-Phosphocholine (MAR11582), EC 3.6.3.44, 3.6.3.1
   2-acetyl-1-alkyl-sn-glycero-3-phosphocholine [cytosol] + ATP [cytosol] + H2O [cytosol] => 2-acetyl-1-alkyl-sn-glycero-3-phosphocholine [extracellular] + ADP [cytosol] + H+ [cytosol] + Pi [cytosol]
   Genes: ABCB4 or ATP8B1 or ATP8B2 or ABCA1 or ATP10A
   Evidence: PMID 9070263, 11355874, 25947375

3465. Transport of Sphingomyeline (MAR11629)
   SM pool [cytosol] => SM pool [extracellular]

3466. Extracellular Transport of Digalactosylceramidesulfate, Active Transport (MAR11648), EC 3.6.3.44
   ATP [cytosol] + digalactosylceramidesulfate [cytosol] + H2O [cytosol] => ADP [cytosol] + digalactosylceramidesulfate [extracellular] + H+ [cytosol] + Pi [cytosol]
   Genes: ABCB1 or ABCC1

3467. Extracellular Transport of Sphingomyeline, Active Transport (MAR11695), EC 3.6.3.44
   ATP [cytosol] + H2O [cytosol] + SM pool [cytosol] => ADP [cytosol] + H+ [cytosol] + Pi [cytosol] + SM pool [extracellular]
   Genes: ABCB1 or ABCC1

3468. Transport of 2-Hydroxy-Glutarate, Extracellular (MAR11733)
   2-Hydroxy-Glutarate [cytosol] => 2-Hydroxy-Glutarate [extracellular]
   Evidence: PMID 16573641

3469. Transport of Glutarate, Extracellular (MAR11735)
   Glutarate [cytosol] => Glutarate [extracellular]

3470. Transport of 7Z, 10Z-Hexadecadienoic Acid into Cytosol (MAR11737)
   7Z,10Z-Hexadecadienoic Acid [mitochondria] + H+ [inner mitochondria] => H+ [mitochondria] + 7Z,10Z-Hexadecadienoic Acid [cytosol]
   Genes: UCP1
   Evidence: PMID 20388489, 18628202, 11446442, 10428973

3471. Transport of 7Z, 10Z-Hexadecadienoic Acid into Extracellular Space (MAR11738)
   ATP [cytosol] + H2O [cytosol] + 7Z,10Z-Hexadecadienoic Acid [cytosol] => ADP [cytosol] + H+ [cytosol] + Pi [cytosol] + 7Z,10Z-Hexadecadienoic Acid [extracellular]
   Evidence: PMID 24653705, 9831619, 5555776, 23104810

3472. Transport of 7, 10, 13-Hexadecatrienoic Acid into Cytosol (MAR11741)
   (Z,Z,Z)-7,10,13-Hexadecatrienoic Acid [mitochondria] + H+ [inner mitochondria] => H+ [mitochondria] + (Z,Z,Z)-7,10,13-Hexadecatrienoic Acid [cytosol]
   Genes: UCP1
   Evidence: PMID 20388489, 18628202, 11446442, 10428973

3473. Transport of 7, 10, 13-Hexadecatrienoic Acid into Extracellular Space (MAR11742)
   ATP [cytosol] + H2O [cytosol] + (Z,Z,Z)-7,10,13-Hexadecatrienoic Acid [cytosol] => ADP [cytosol] + H+ [cytosol] + Pi [cytosol] + (Z,Z,Z)-7,10,13-Hexadecatrienoic Acid [extracellular]
   Evidence: PMID 24653705, 9831619, 5555776, 23104810

3474. Transport of Trans-Delta-2-Heptadecanoic Acid, Mitochondrial (MAR11746)
   Trans-Delta-2-Heptadecanoic Acid [mitochondria] + H+ [inner mitochondria] => H+ [mitochondria] + Trans-Delta-2-Heptadecanoic Acid [cytosol]
   Genes: UCP1
   Evidence: PMID 20388489, 18628202, 11446442, 10428973

3475. Transport of Trans-Delta-2-Heptadecanoic Acid, Extracellular (MAR11747)
   ATP [cytosol] + H2O [cytosol] + Trans-Delta-2-Heptadecanoic Acid [cytosol] => ADP [cytosol] + H+ [cytosol] + Pi [cytosol] + Trans-Delta-2-Heptadecanoic Acid [extracellular]
   Evidence: PMID 24653705, 9831619, 5555776, 23104810

3476. Transport of Trans, Cis, Cis-2, 11, 14-Eicosatrienoic Acid (MAR11750)
   ATP [cytosol] + H2O [cytosol] + Trans,Cis,Cis-2,11,14-Eicosatrienoic Acid [cytosol] => ADP [cytosol] + H+ [cytosol] + Pi [cytosol] + Trans,Cis,Cis-2,11,14-Eicosatrienoic Acid [extracellular]

3477. Transport of 5, 8, 11, 14, 17-Eicosapentenoic Acid, Mitochondrial (MAR11753)
   5,8,11,14,17-Eicosapentenoic Acid [mitochondria] + H+ [inner mitochondria] => H+ [mitochondria] + 5,8,11,14,17-Eicosapentenoic Acid [cytosol]
   Genes: UCP1
   Evidence: PMID 20388489, 18628202, 11446442, 10428973

3478. Transport of 5, 8, 11, 14, 17-Eicosapentenoic Acid, Extracellular Space (MAR11754)
   ATP [cytosol] + H2O [cytosol] + 5,8,11,14,17-Eicosapentenoic Acid [cytosol] => ADP [cytosol] + H+ [cytosol] + Pi [cytosol] + 5,8,11,14,17-Eicosapentenoic Acid [extracellular]
   Evidence: PMID 24653705, 9831619, 5555776, 23104810

3479. Transport of Androst-4-Ene-3, 17-Dione, Extracellular (MAR11757)
   4-androstene-3,17-dione [cytosol] + ATP [cytosol] + H2O [cytosol] => ADP [cytosol] + H+ [cytosol] + Pi [cytosol] + 4-androstene-3,17-dione [extracellular]
   Genes: ABCB1
   Evidence: PMID 15290871

3480. Transport of 5Alpha-Androstane-3Alpha, 17Beta-Diol, Extracellular (MAR11761)
   5alpha-androstane-3alpha,17beta-diol [cytosol] + ATP [cytosol] + H2O [cytosol] => ADP [cytosol] + H+ [cytosol] + Pi [cytosol] + 5alpha-androstane-3alpha,17beta-diol [extracellular]
   Genes: ABCB1
   Evidence: PMID 15290871

3481. Transport of 2-Hydroxyestradiol-17Beta, Extracellular (MAR11762)
   2-hydroxyestradiol-17beta [cytosol] + ATP [cytosol] + H2O [cytosol] => ADP [cytosol] + H+ [cytosol] + Pi [cytosol] + 2-hydroxyestradiol-17beta [extracellular]
   Genes: ABCB1
   Evidence: PMID 15290871

3482. Transport of 2-Methoxyestrone, Extracellular (MAR11763)
   2-methoxyestrone [cytosol] + ATP [cytosol] + H2O [cytosol] => ADP [cytosol] + H+ [cytosol] + Pi [cytosol] + 2-methoxyestrone [extracellular]
   Genes: ABCB1
   Evidence: PMID 15290871

3483. Transport of 2-Methoxyestradiol-17Beta, Extracellular (MAR11764)
   2-methoxyestradiol-17beta [cytosol] + ATP [cytosol] + H2O [cytosol] => ADP [cytosol] + H+ [cytosol] + Pi [cytosol] + 2-methoxyestradiol-17beta [extracellular]
   Genes: ABCB1
   Evidence: PMID 15290871

3484. Transport of 21-Hydroxyallopregnanolone, Extracellular (MAR11765)
   21-hydroxyallopregnanolone [cytosol] + ATP [cytosol] + H2O [cytosol] => ADP [cytosol] + H+ [cytosol] + Pi [cytosol] + 21-hydroxyallopregnanolone [extracellular]
   Genes: ABCB1
   Evidence: PMID 15290871

3485. Transport of 11-Deoxycortisol, Extracellular (MAR11766)
   11-deoxycortisol [cytosol] + ATP [cytosol] + H2O [cytosol] => ADP [cytosol] + H+ [cytosol] + Pi [cytosol] + 11-deoxycortisol [extracellular]
   Genes: ABCB1
   Evidence: PMID 15290871

3486. Transport of 11-Deoxycorticosterone, Extracellular (MAR11767)
   11-deoxycorticosterone [cytosol] + ATP [cytosol] + H2O [cytosol] => ADP [cytosol] + H+ [cytosol] + Pi [cytosol] + 11-deoxycorticosterone [extracellular]
   Genes: ABCB1
   Evidence: PMID 15290871

3487. Transport of Pregnenolone, Extracellular (MAR11768)
   ATP [cytosol] + H2O [cytosol] + pregnenolone [cytosol] => ADP [cytosol] + H+ [cytosol] + Pi [cytosol] + pregnenolone [extracellular]
   Genes: ABCB1
   Evidence: PMID 15290871

3488. Transport of Allopregnanolone, Extracellular (MAR11769)
   allopregnanolone [cytosol] + ATP [cytosol] + H2O [cytosol] => ADP [cytosol] + H+ [cytosol] + Pi [cytosol] + allopregnanolone [extracellular]
   Genes: ABCB1
   Evidence: PMID 15290871

3489. Transport of 17Alpha-Hydroxyprogesterone, Extracellular (MAR11770)
   17alpha-hydroxyprogesterone [cytosol] + ATP [cytosol] + H2O [cytosol] => ADP [cytosol] + H+ [cytosol] + Pi [cytosol] + 17alpha-hydroxyprogesterone [extracellular]
   Genes: ABCB1
   Evidence: PMID 15290871

3490. Transport of 17Alpha-Hydroxypregnenolone, Extracellular (MAR11771)
   17alpha-hydroxypregnenolone [cytosol] + ATP [cytosol] + H2O [cytosol] => ADP [cytosol] + H+ [cytosol] + Pi [cytosol] + 17alpha-hydroxypregnenolone [extracellular]
   Genes: ABCB1
   Evidence: PMID 15290871

3491. Transport of 5Alpha-Pregnane-3, 20-Dione, Extracellular (MAR11772)
   5alpha-pregnane-3,20-dione [cytosol] + ATP [cytosol] + H2O [cytosol] => ADP [cytosol] + H+ [cytosol] + Pi [cytosol] + 5alpha-pregnane-3,20-dione [extracellular]
   Genes: ABCB1
   Evidence: PMID 15290871

3492. Transport of Pregnenolone Sulfate, Extracellular (MAR11773)
   ATP [cytosol] + H2O [cytosol] + pregnenolone sulfate [cytosol] => ADP [cytosol] + H+ [cytosol] + Pi [cytosol] + pregnenolone sulfate [extracellular]
   Genes: ABCB1
   Evidence: PMID 15290871

3493. Transport of 17Alpha-Hydroxypregnenolone Sulfate, Extracellular (MAR11774)
   17alpha-hydroxypregnenolone sulfate [cytosol] + ATP [cytosol] + H2O [cytosol] => ADP [cytosol] + H+ [cytosol] + Pi [cytosol] + 17alpha-hydroxypregnenolone sulfate [extracellular]
   Genes: ABCB1
   Evidence: PMID 15290871

3494. Transport (ATP-Dependent) into Extracellular Space (MAR11778), EC 3.6.3.44
   4-hydroxy-2-nonenal [cytosol] + ATP [cytosol] + H2O [cytosol] => ADP [cytosol] + H+ [cytosol] + Pi [cytosol] + 4-hydroxy-2-nonenal [extracellular]
   Genes: ABCC1
   Evidence: PMID 17121932

3495. Transport by Glut-5 Transporter into Extracellular Space (MAR11779)
   D-glucarate [extracellular] <=> D-glucarate [cytosol]
   Genes: SLC2A5
   Evidence: PMID 23084044

3496. 2-Hydroxyphenylacetate Proton Symport, Cytosol (MAR11780), EC 3.6.3.44
   2-hydroxyphenylacetate [cytosol] + H+ [cytosol] <=> H+ [extracellular] + 2-hydroxyphenylacetate [extracellular]
   Genes: SLC16A1
   Evidence: PMID 15686408

3497. N (8)-Acetylspermidinium Transport, Cytosol (MAR11781)
   N8-acetylspermidine [cytosol] <=> N8-acetylspermidine [extracellular]
   Genes: SLC22A1
   Evidence: PMID 23851697

3498. Facilitated Diffusion Through Uniport Oct1 into Extracellular Space (MAR11782), EC 3.6.3.44
   N-methylhistamine [cytosol] <=> N-methylhistamine [extracellular]
   Genes: SLC22A3
   Evidence: PMID 12883891, 16648665

3499. Facilitated Diffusion Through Uniport Oct2 into Extracellular Space (MAR11783)
   N-methylsalsolinol [cytosol] <=> N-methylsalsolinol [extracellular]
   Genes: SLC22A2
   Evidence: PMID 17460754

3500. Transport by Pmat Transporter into Extracellular Space (MAR11790), EC 3.6.3.44
   H+ [cytosol] + N-methylsalsolinol [cytosol] <=> H+ [extracellular] + N-methylsalsolinol [extracellular]
   Genes: SLC29A4
   Evidence: PMID 26376205

3501. Facilitated Diffusion Through Uniport Oct2 into Extracellular Space (MAR11784), EC 3.6.3.44
   salsolinol [cytosol] <=> salsolinol [extracellular]
   Genes: SLC22A2
   Evidence: PMID 17460754

3502. Transport by Monocarboxylate Transporter-2 into Extracellular Space (MAR11785)
   H+ [extracellular] + 2-oxobutyrate [extracellular] <=> 2-oxobutyrate [cytosol] + H+ [cytosol]
   Genes: SLC16A7
   Evidence: PMID 9786900, 17502341

3503. MAR05348
   2-oxobutyrate [cytosol] + H+ [cytosol] => 2-oxobutyrate [mitochondria] + H+ [mitochondria]
   Genes: SLC16A8 or SLC16A6 or SLC16A7 or SLC16A3 or SLC16A1 or SLC16A4 or SLC16A5
   Evidence: PMID 12107270, 12739169, 12829793, 17245649, 18375207, 8476015, 8557697, 9786900

3504. MAR05349
   2-oxobutyrate [mitochondria] + H+ [inner mitochondria] => 2-oxobutyrate [cytosol] + H+ [mitochondria]
   Genes: SLC16A8 or SLC16A6 or SLC16A7 or SLC16A3 or SLC16A1 or SLC16A4 or SLC16A5
   Evidence: PMID 17603022, 6240978, 7876265

3505. Transport by ABCg2 into Extracellular Space (MAR11786), EC 3.6.3.44
   ATP [cytosol] + H2O [cytosol] + protoporphyrin [cytosol] => ADP [cytosol] + H+ [cytosol] + Pi [cytosol] + protoporphyrin [extracellular]
   Genes: ABCG2
   Evidence: PMID 20705604

3506. Tyraminium Proton Symport, Cytosol (MAR11788), EC 3.6.3.44
   H+ [cytosol] + tyramine [cytosol] <=> H+ [extracellular] + tyramine [extracellular]
   Genes: SLC29A4
   Evidence: PMID 16099839

3507. Tyraminium Transport, Cytosol (MAR11806), EC 3.6.3.44
   tyramine [cytosol] <=> tyramine [extracellular]
   Genes: SLC22A2 or SLC22A3 or SLC22A1
   Evidence: PMID 16722235

3508. Tryptaminium Transport, Cytosol (MAR11789)
   H+ [cytosol] + tryptamine [cytosol] <=> H+ [extracellular] + tryptamine [extracellular]
   Genes: SLC29A4
   Evidence: PMID 16099839, 22396231

3509. Transport in via Sodium Symport into Extracellular Space (MAR11791)
   Na+ [extracellular] + selenomethionine [extracellular] => Na+ [cytosol] + selenomethionine [cytosol]
   Genes: (CLTRN and SLC6A19) or (ACE2 and SLC6A19) or SLC38A1 or SLC38A2 or SLC22A5
   Evidence: PMID 2723818

3510. Assumed Passive Diffusion into Extracellular Space (MAR11960)
   selenomethionine [extracellular] <=> selenomethionine [cytosol]

3511. Transport (ATP-Dependent) into Extracellular Space (MAR11793)
   5(S)-HEPE [cytosol] + ATP [cytosol] + H2O [cytosol] => ADP [cytosol] + H+ [cytosol] + Pi [cytosol] + 5(S)-HEPE [extracellular]
   Genes: ABCC1 or ABCC4
   Evidence: PMID 18353444, 23945567

3512. Transport (ATP-Dependent) into Extracellular Space (MAR11794), EC 3.6.3.44
   5,15-DiHETE [cytosol] + ATP [cytosol] + H2O [cytosol] => ADP [cytosol] + H+ [cytosol] + Pi [cytosol] + 5,15-DiHETE [extracellular]
   Genes: ABCC1 or ABCC4
   Evidence: PMID 18353444, 23945567

3513. Transport (ATP-Dependent) into Extracellular Space (MAR11795)
   15-deoxy-prostaglandin J2 [cytosol] + ATP [cytosol] + H2O [cytosol] => ADP [cytosol] + H+ [cytosol] + Pi [cytosol] + 15-deoxy-prostaglandin J2 [extracellular]
   Genes: ABCC1 or ABCC4
   Evidence: PMID 12835412, 18353444

3514. Transport (ATP-Dependent) into Extracellular Space (MAR11796), EC 3.6.3.44
   11-dehydro-thromboxane B2 [cytosol] + ATP [cytosol] + H2O [cytosol] => ADP [cytosol] + H+ [cytosol] + Pi [cytosol] + 11-dehydro-thromboxane B2 [extracellular]
   Genes: ABCC1 or ABCC4
   Evidence: PMID 12835412, 18353444

3515. Transport by Ent1/Ent2 into Extracellular Space (MAR11801)
   quinonoid dihydrobiopterin [extracellular] <=> quinonoid dihydrobiopterin [cytosol]
   Genes: SLC29A1 or SLC29A2
   Evidence: PMID 20956085

3516. Export Mediated by ATP Binding Cassette (ABC) Transporters (MAR11802), EC 3.6.3.44
   ATP [cytosol] + H2O [cytosol] + sphingosine-1-phosphate [cytosol] => ADP [cytosol] + H+ [cytosol] + Pi [cytosol] + sphingosine-1-phosphate [extracellular]
   Genes: ABCC1 or ABCA1

3517. Facilitated Diffusion Through Uniport Octs Transporters into Extracellular Space (MAR11807)
   1,3-diaminopropane [cytosol] <=> 1,3-diaminopropane [extracellular]
   Genes: SLC22A2 or SLC22A3 or SLC22A1
   Evidence: PMID 23458604, 21128598

3518. (3, 4-Dihydroxyphenyl)Acetate (Dopac) Transport, Cytosol (MAR11812)
   3,4-dihydroxyphenylacetate [cytosol] <=> 3,4-dihydroxyphenylacetate [extracellular]
   Genes: SLC22A8 or SLC22A6
   Evidence: PMID 14737013

3519. 3, 4-Dihydroxymandelate Transport, Cytosol (MAR11813)
   3,4-dihydroxymandelate [cytosol] <=> 3,4-dihydroxymandelate [extracellular]
   Genes: SLC22A8 or SLC22A6
   Evidence: PMID 14737013

3520. 5-Methoxytryptophol Transport, Cytosol (MAR11814)
   5-methoxytryptophol [cytosol] <=> 5-methoxytryptophol [extracellular]
   Genes: SLC22A8 or SLC22A6
   Evidence: PMID 14737013

3521. Transport of Isobutyrylglycine into Cytosol (MAR11816)
   isobutyrylglycine [mitochondria] => isobutyrylglycine [cytosol]
   Evidence: PMID 20836999

3522. Transport of Isobutyrylglycine into Extracellular Space (MAR11817), EC 3.1.2.2
   isobutyrylglycine [cytosol] => isobutyrylglycine [extracellular]
   Evidence: PMID 20836999

3523. Transport of N-Acetyl-L-Cysteine into Cytosol (MAR11819)
   N-acetyl-L-cysteine [mitochondria] <=> N-acetyl-L-cysteine [cytosol]

3524. Transport of N-Acetyl-L-Cysteine into Extracellular Space (MAR11820)
   N-acetyl-L-cysteine [cytosol] <=> N-acetyl-L-cysteine [extracellular]

3525. Transport of Trans-4-Coumarate, Mitochondrial (MAR11822)
   4-coumarate [mitochondria] <=> 4-coumarate [cytosol]

3526. Transport of 4-Hydroxybenzoate, Extracellular Space (MAR11824)
   4-hydroxybenzoate [cytosol] => 4-hydroxybenzoate [extracellular]

3527. Transport of Succinic Semialdehyde, Mitochondrial (MAR11825)
   succinate semialdehyde [mitochondria] <=> succinate semialdehyde [cytosol]

3528. Transport of Succinic Semialdehyde, Extracellular Space (MAR11826), EC 3.1.2.2
   succinate semialdehyde [cytosol] <=> succinate semialdehyde [extracellular]

3529. Transport of 15(R)-HEPE, Endoplasmatic Reticulum, Active Transport (MAR11828)
   15(R)-HEPE [endoplasmic reticulum] + ATP [endoplasmic reticulum] + H2O [endoplasmic reticulum] => 15(R)-HEPE [cytosol] + ADP [endoplasmic reticulum] + H+ [endoplasmic reticulum] + Pi [endoplasmic reticulum]
   Evidence: PMID 24653705, 9831619, 5555776, 23104810

3530. Transport of 15(R)-HEPE, Extracellular Space, Active Transport (MAR11829), EC 3.1.2.2
   15(R)-HEPE [cytosol] + ATP [cytosol] + H2O [cytosol] => ADP [cytosol] + H+ [cytosol] + Pi [cytosol] + 15(R)-HEPE [extracellular]
   Evidence: PMID 24653705, 9831619, 5555776, 23104810

3531. Transport of Succinic Semialdehyde, Mitochondrial (MAR11831)
   ecgonine-methyl ester [endoplasmic reticulum] <=> ecgonine-methyl ester [cytosol]

3532. Transport of Succinic Semialdehyde, Extracellular Space (MAR11832)
   ecgonine-methyl ester [cytosol] <=> ecgonine-methyl ester [extracellular]

3533. Transport of 12 Hydroxy Arachidonic Acid, Endoplasmatic Reticulum, Active Transport (MAR11834)
   12-hydroxy-arachidonate [endoplasmic reticulum] + ATP [endoplasmic reticulum] + H2O [endoplasmic reticulum] => ADP [endoplasmic reticulum] + H+ [endoplasmic reticulum] + Pi [endoplasmic reticulum] + 12-hydroxy-arachidonate [cytosol]
   Evidence: PMID 9831619, 5555776, 23104810

3534. Transport of 12 Hydroxy Arachidonic Acid, Extracellular Space, Active Transport (MAR11835)
   ATP [cytosol] + H2O [cytosol] + 12-hydroxy-arachidonate [cytosol] => ADP [cytosol] + H+ [cytosol] + Pi [cytosol] + 12-hydroxy-arachidonate [extracellular]
   Evidence: PMID 9831619, 5555776, 23104810

3535. Transport of 18 Hydroxy Arachidonic Acid, Endoplasmatic Reticulum, Active Transport (MAR11837)
   18-hydroxy-arachidonate [endoplasmic reticulum] + ATP [endoplasmic reticulum] + H2O [endoplasmic reticulum] => ADP [endoplasmic reticulum] + H+ [endoplasmic reticulum] + Pi [endoplasmic reticulum] + 18-hydroxy-arachidonate [cytosol]
   Evidence: PMID 9831619, 5555776, 23104810

3536. Transport of 18 Hydroxy Arachidonic Acid, Extracellular Space, Active Transport (MAR11838)
   ATP [cytosol] + H2O [cytosol] + 18-hydroxy-arachidonate [cytosol] => ADP [cytosol] + H+ [cytosol] + Pi [cytosol] + 18-hydroxy-arachidonate [extracellular]
   Evidence: PMID 9831619, 5555776, 23104810

3537. Transport of Squalene, Endoplasmatic Reticulum, within Chylomicron (MAR11840)
   squalene [endoplasmic reticulum] => squalene [cytosol]
   Evidence: PMID 10998465

3538. Transport of Squalene, Extracellular Space, within Chylomicron (MAR11841)
   squalene [cytosol] => squalene [extracellular]
   Evidence: PMID 10998465

3539. Transport of 5-Guanidino-2-Oxopentanoic Acid, Peroxisomal (MAR11845)
   5-guanidino-2-oxopentanoate [peroxisome] <=> 5-guanidino-2-oxopentanoate [cytosol]

3540. Transport of 5-Guanidino-2-Oxopentanoic Acid, Extracellular (MAR11846)
   5-guanidino-2-oxopentanoate [cytosol] <=> 5-guanidino-2-oxopentanoate [extracellular]

3541. Transport of 3Beta-Hydroxyandrost-5-En-17-One (MAR11849)
   ATP [cytosol] + dehydroepiandrosterone [cytosol] + H2O [cytosol] => ADP [cytosol] + H+ [cytosol] + Pi [cytosol] + dehydroepiandrosterone [extracellular]
   Evidence: PMID 15448171

3542. Transport of 16Alpha-Hydroxydehydroepiandrosterone, Endoplasmatic Reticulum (MAR11851)
   16alpha-hydroxydehydroepiandrosterone [endoplasmic reticulum] + ATP [cytosol] + H2O [cytosol] => ADP [cytosol] + H+ [cytosol] + Pi [cytosol] + 16alpha-hydroxydehydroepiandrosterone [cytosol]
   Evidence: PMID 15290871

3543. Transport of 16Alpha-Hydroxydehydroepiandrosterone, Extracellular (MAR11758)
   ATP [cytosol] + H2O [cytosol] + 16alpha-hydroxydehydroepiandrosterone [cytosol] => ADP [cytosol] + H+ [cytosol] + Pi [cytosol] + 16alpha-hydroxydehydroepiandrosterone [extracellular]
   Genes: ABCB1
   Evidence: PMID 15290871

3544. Transport of 5Alpha-Androstane-3, 17-Dione, Endoplasmatic Reticulum (MAR11854)
   5alpha-androstane-3,17-dione [endoplasmic reticulum] + ATP [cytosol] + H2O [cytosol] => 5alpha-androstane-3,17-dione [cytosol] + ADP [cytosol] + H+ [cytosol] + Pi [cytosol]
   Evidence: PMID 15290871

3545. Transport of 5Alpha-Androstane-3, 17-Dione, Extracellular (MAR11760)
   5alpha-androstane-3,17-dione [cytosol] + ATP [cytosol] + H2O [cytosol] => ADP [cytosol] + H+ [cytosol] + Pi [cytosol] + 5alpha-androstane-3,17-dione [extracellular]
   Genes: ABCB1
   Evidence: PMID 15290871

3546. Transport of Estrone, Extracellular (MAR11857)
   ATP [cytosol] + estrone [cytosol] + H2O [cytosol] => ADP [cytosol] + H+ [cytosol] + Pi [cytosol] + estrone [extracellular]
   Evidence: PMID 15290871, 11105986

3547. Transport of 2-Hydroxyestrone, Extracellular (MAR11859)
   2-hydroxyestrone [cytosol] + ATP [cytosol] + H2O [cytosol] => ADP [cytosol] + H+ [cytosol] + Pi [cytosol] + 2-hydroxyestrone [extracellular]
   Evidence: PMID 15290871, 11105986

3548. Transport of Cholesterol-Ester-Palm, Endoplasmatic Reticulum, within Lipoproteins (MAR11872)
   cholesterol-ester-palm [endoplasmic reticulum] => cholesterol-ester-palm [cytosol]
   Evidence: PMID 10998465

3549. Transport of Cholesterol-Ester-Palm, Extracellular Space, within Lipoproteins (MAR11873)
   cholesterol-ester-palm [cytosol] => cholesterol-ester-palm [extracellular]
   Evidence: PMID 10998465

3550. Transport of (24S)-24-Hydroxycholesterol, Endoplasmatic Reticulum, within Lipoproteins (MAR11877)
   24-hydroxycholesterol [endoplasmic reticulum] => 24-hydroxycholesterol [cytosol]
   Evidence: PMID 10998465

3551. Transport of (24S)-24-Hydroxycholesterol, Extracellular Space, within Lipoproteins (MAR11878)
   24-hydroxycholesterol [cytosol] => 24-hydroxycholesterol [extracellular]
   Evidence: PMID 10998465

3552. Transport of 25-Hydroxycholesterol, Endoplasmatic Reticulum, within Lipoproteins (MAR11882)
   25-hydroxycholesterol [endoplasmic reticulum] => 25-hydroxycholesterol [cytosol]
   Evidence: PMID 10998465

3553. Transport of 25-Hydroxycholesterol, Extracellular Space, within Lipoproteins (MAR11883)
   25-hydroxycholesterol [cytosol] => 25-hydroxycholesterol [extracellular]
   Evidence: PMID 10998465

3554. Transport of Desmosterol, Endoplasmatic Reticulum, within Lipoproteins (MAR11885)
   desmosterol [endoplasmic reticulum] => desmosterol [cytosol]
   Evidence: PMID 10998465

3555. Transport of Desmosterol, Extracellular Space, within Lipoproteins (MAR11886)
   desmosterol [cytosol] => desmosterol [extracellular]
   Evidence: PMID 10998465

3556. Transport of 3-Iodo-L-Tyrosine (MAR11890)
   3-iodo-L-tyrosine [cytosol] + Na+ [extracellular] <=> Na+ [cytosol] + 3-iodo-L-tyrosine [extracellular]

3557. Transport of 3, 5-Diiodo-L-Tyrosine (MAR11892)
   3,5-diiodo-L-tyrosine [cytosol] + Na+ [extracellular] <=> Na+ [cytosol] + 3,5-diiodo-L-tyrosine [extracellular]

3558. Transport of 13-Cis-Retinoate (MAR11894)
   13-cis-retinoate [cytosol] <=> 13-cis-retinoate [extracellular]

3559. Transport of 9-Cis-Retinoate (MAR11896)
   9-cis-retinoate [cytosol] <=> 9-cis-retinoate [extracellular]

3560. 2, 5-Dihydroxybenzoate Diffusion, Cytosol (MAR11900)
   2,5-dihydroxybenzoate [cytosol] <=> 2,5-dihydroxybenzoate [extracellular]

3561. Formyl-N-Acetyl-5-Methoxykynurenamine Diffusion, Cytosol (MAR11903)
   formyl-N-acetyl-5-methoxykynurenamine [cytosol] <=> formyl-N-acetyl-5-methoxykynurenamine [extracellular]

3562. Peroxynitrite Diffusion, Cytosol (MAR11905)
   peroxynitrite [cytosol] <=> peroxynitrite [extracellular]
   Evidence: PMID 19267456

3563. Transport of HomocysteineThiolactone (MAR11913)
   homocysteine-thiolactone [cytosol] <=> homocysteine-thiolactone [extracellular]
   Evidence: PMID 22406444

3564. Transport (ATP-Dependent) into Extracellular Space (MAR11915)
   ATP [cytosol] + gamma-glutamyl-cysteine [cytosol] + H2O [cytosol] => ADP [cytosol] + H+ [cytosol] + Pi [cytosol] + gamma-glutamyl-cysteine [extracellular]
   Evidence: PMID 12897433

3565. Melatonin Diffusion, Cytosol (MAR11919)
   melatonin [cytosol] => melatonin [extracellular]
   Evidence: PMID 15649735

3566. 6-Hydroxymelatonin Diffusion, Cytosol (MAR11921)
   6-hydroxymelatonin [cytosol] => 6-hydroxymelatonin [extracellular]

3567. Assumed Passive Diffusion into Extracellular Space (MAR11924)
   picolinic acid [cytosol] <=> picolinic acid [extracellular]

3568. Assumed Passive Diffusion into Extracellular Space (MAR11928)
   uroporphyrin I [cytosol] <=> uroporphyrin I [extracellular]

3569. Assumed Passive Diffusion into Extracellular Space (MAR11931)
   porphobilinogen [cytosol] <=> porphobilinogen [extracellular]

3570. Assumed Passive Diffusion into Extracellular Space (MAR11935)
   propane-1,2-diol [cytosol] <=> propane-1,2-diol [extracellular]

3571. Assumed Passive Diffusion into Extracellular Space (MAR11937)
   S-adenosylmethioninamine [cytosol] <=> S-adenosylmethioninamine [extracellular]
   Evidence: PMID 12031851

3572. Assumed Passive Diffusion into Extracellular Space (MAR11939)
   L-xylulose [cytosol] <=> L-xylulose [extracellular]

3573. Assumed Passive Diffusion into Extracellular Space (MAR11941)
   D-xylulose [cytosol] <=> D-xylulose [extracellular]

3574. Assumed Passive Diffusion into Extracellular Space (MAR11943)
   D-gluconic acid [cytosol] <=> D-gluconic acid [extracellular]

3575. Assumed Passive Diffusion into Extracellular Space (MAR11944)
   malonic-dialdehyde [cytosol] <=> malonic-dialdehyde [extracellular]
   Evidence: PMID 7132582

3576. Assumed Passive Diffusion into Extracellular Space (MAR11946)
   Methanethiol [cytosol] <=> Methanethiol [extracellular]

3577. Assumed Passive Diffusion into Extracellular Space (MAR11950)
   imidazole-4-acetate [extracellular] <=> imidazole-4-acetate [cytosol]

3578. Passive Diffusion into Extracellular Space (MAR11958)
   sphinganine [extracellular] <=> sphinganine [cytosol]
   Evidence: PMID 16009329, 25133174

3579. MAR08737
   sphinganine [cytosol] <=> sphinganine [endoplasmic reticulum]

3580. Sphinganine Intracellular Transport (MAR12100)
   sphinganine [cytosol] <=> sphinganine [nucleus]

3581. Sphinganine Intracellular Transport (MAR12101)
   sphinganine [cytosol] <=> sphinganine [Golgi apparatus]

3582. Assumed Passive Diffusion into Extracellular Space (MAR11963)
   2-arachidonoylglycerol [cytosol] <=> 2-arachidonoylglycerol [extracellular]
   Evidence: PMID 16808043, 25817877

3583. Transport (ATP-Dependent) into Extracellular Space (MAR11968)
   12,13-hydroxyoctadec-9(z)-enoate [cytosol] + ATP [cytosol] + H2O [cytosol] => ADP [cytosol] + H+ [cytosol] + Pi [cytosol] + 12,13-hydroxyoctadec-9(z)-enoate [extracellular]
   Evidence: PMID 9831619, 5555776, 23104810

3584. Transport (ATP-Dependent) into Extracellular Space (MAR11970)
   9,10-hydroxyoctadec-12(Z)-enoate [cytosol] + ATP [cytosol] + H2O [cytosol] => ADP [cytosol] + H+ [cytosol] + Pi [cytosol] + 9,10-hydroxyoctadec-12(Z)-enoate [extracellular]
   Evidence: PMID 9831619, 5555776, 23104810

3585. Transport to Extracellular Space (MAR11973)
   fructose-1,6-bisphosphate [cytosol] <=> fructose-1,6-bisphosphate [extracellular]

3586. Transport of Cocaine (MAR11976)
   cocaine [extracellular] <=> cocaine [cytosol]

3587. Transport of Cocaine, Endoplasmic Reticulum (MAR11977)
   cocaine [cytosol] <=> cocaine [endoplasmic reticulum]

3588. Transport of 5-Amino-2-Oxopentanoic Acid, Peroxisome (MAR11980)
   5-amino-2-oxopentanoic acid [peroxisome] <=> 5-amino-2-oxopentanoic acid [cytosol]

3589. Transport of 5-Amino-2-Oxopentanoic Acid, Extracellular (MAR11979)
   5-amino-2-oxopentanoic acid [cytosol] <=> 5-amino-2-oxopentanoic acid [extracellular]

3590. Transport of Lanosterol, Endoplasmic Reticulum (MAR11981)
   lanosterol [endoplasmic reticulum] => lanosterol [cytosol]

3591. Transport of Lanosterol (MAR11972)
   lanosterol [cytosol] => lanosterol [extracellular]
   Evidence: PMID 10998465

3592. Dopamine 4-0-Sulfate Transport (Diffusion) (MAR12006)
   Dopamine 4-O-Sulphate [cytosol] => Dopamine 4-O-Sulphate [extracellular]
   Evidence: PMID 23826355

3593. Dopamine 4-O-Glucuronide Transport (MAR12008), EC 3.6.3.44
   ATP [cytosol] + H2O [cytosol] + Dopamine-4-O-Glucuronide [cytosol] => ADP [cytosol] + H+ [cytosol] + Pi [cytosol] + Dopamine-4-O-Glucuronide [extracellular]
   Genes: ABCC1

3594. Dopamine 3-O-Glucuronide Transport (MAR12010), EC 3.6.3.44
   ATP [cytosol] + H2O [cytosol] + Dopamine-3-O-Glucuronide [cytosol] => ADP [cytosol] + H+ [cytosol] + Pi [cytosol] + Dopamine-3-O-Glucuronide [extracellular]
   Genes: ABCC1
   Evidence: PMID 8640791

3595. Transport of 5-S-Glutathionyl-L-Dopa (MAR12013), EC 3.6.3.44
   5-S-glutathionyl-L-dopa [cytosol] + ATP [cytosol] + H2O [cytosol] => ADP [cytosol] + H+ [cytosol] + Pi [cytosol] + 5-S-glutathionyl-L-dopa [extracellular]
   Genes: RALBP1 or ABCC1
   Evidence: PMID 9164836

3596. Transport of 5-S-Cysteinyldopa (MAR12016)
   5-S-cysteinyldopa [cytosol] <=> 5-S-cysteinyldopa [extracellular]

3597. Transport of 4-S-Glutathionyl-5, 6-Dihydroxyindoline (MAR12025)
   ATP [cytosol] + H2O [cytosol] + 4-S-Glutathionyl-5,6-Dihydroxyindoline [cytosol] => ADP [cytosol] + H+ [cytosol] + Pi [cytosol] + 4-S-Glutathionyl-5,6-Dihydroxyindoline [extracellular]

3598. Transport of 5-S-Cysteinyldopamine (MAR12027)
   5-S-Cysteinyldopamine [cytosol] <=> 5-S-Cysteinyldopamine [extracellular]

3599. Transport of 5-S-Glutathionyl-Dopamine (MAR12029), EC 3.6.3.44
   5-S-glutathionyl-dopamine [cytosol] + ATP [cytosol] + H2O [cytosol] => ADP [cytosol] + H+ [cytosol] + Pi [cytosol] + 5-S-glutathionyl-dopamine [extracellular]
   Genes: RALBP1 or ABCC1

3600. Transport of 6, 7-Dihydroxy-1, 2, 3, 4-Tetrahydroisoquinoline (MAR12031)
   6,7-dihydroxy-1,2,3,4-tetrahydroisoquinoline [cytosol] <=> 6,7-dihydroxy-1,2,3,4-tetrahydroisoquinoline [extracellular]
   Evidence: PMID 8420138

3601. Transport of 6, 7-Dihydroxy-1, 2, 3, 4-Tetrahydroisoquinoline (MAR12033)
   1,2-dehydrosalsolinol [cytosol] <=> 1,2-dehydrosalsolinol [extracellular]
   Evidence: PMID 8420138

3602. Ganglioside Ga1 (Asialo Gm1) Endocytosis (MAR12045)
   GA1 [extracellular] => GA1 [lysosome]

3603. Ganglioside Gm1A Endocytosis (MAR12046)
   GM1alpha [extracellular] => GM1alpha [lysosome]

3604. Ganglioside Gm2A Endocytosis (MAR12047)
   GM2alpha [extracellular] => GM2alpha [lysosome]

3605. Lactosylceramide Endocytosis (MAR12048)
   Galactosyl Glucosyl Ceramide [extracellular] => Galactosyl Glucosyl Ceramide [Golgi apparatus]

3606. Lactosylceramide Endocytosis (MAR12049)
   Galactosyl Glucosyl Ceramide [extracellular] => Galactosyl Glucosyl Ceramide [lysosome]

3607. Ganglioside Gd3 Endocytosis (MAR12051)
   GD3 [extracellular] => GD3 [Golgi apparatus]

3608. Ganglioside Gd3 Endocytosis (MAR12052)
   GD3 [extracellular] => GD3 [lysosome]

3609. Transport of Gd3, Lysosomal (MAR12122)
   GD3 [lysosome] => GD3 [cytosol]

3610. Transport of Gd3, Mitochondrial (MAR12123)
   GD3 [cytosol] => GD3 [mitochondria]

3611. Ganglioside Gm1 Endocytosis (MAR12057)
   Ganglioside Gm1 [extracellular] => Ganglioside Gm1 [Golgi apparatus]

3612. Ganglioside Gm1 Endocytosis (MAR12058)
   Ganglioside Gm1 [extracellular] => Ganglioside Gm1 [lysosome]

3613. Ganglioside Gm2 Endocytosis (MAR12059)
   GM2 [extracellular] => GM2 [Golgi apparatus]

3614. Ganglioside Gm2 Endocytosis (MAR12060)
   GM2 [extracellular] => GM2 [lysosome]

3615. Ammonia Er Transport, Diffusion (MAR12089)
   NH4+ [cytosol] <=> NH4+ [endoplasmic reticulum]

3616. Omega Hydroxy Testosterone Transport (MAR12090)
   19-hydroxytestosterone [cytosol] <=> 19-hydroxytestosterone [endoplasmic reticulum]

3617. UDPgalactose Transport (Nuclear) (MAR12091)
   UDP-galactose [cytosol] => UDP-galactose [nucleus]

3618. UDPgalactose Transport, Endoplasmatic Reticulum (MAR12092)
   UDP-galactose [cytosol] => UDP-galactose [endoplasmic reticulum]

3619. Fatty Acid Intracellular Transport, Mitochondrial (MAR12093)
   (9Z,12Z,15Z,18Z)-tetracosatetraenoyl-CoA [cytosol] <=> (9Z,12Z,15Z,18Z)-tetracosatetraenoyl-CoA [mitochondria]